modelPP_PHO (edkerk/pcSecYeastSpecies): Folate Metabolism
Organism: Komagataella phaffii GS115
4 reactions.
The model file names no subsystems; reactions are grouped by the subsystem or pathway that their identifiers have in BiGG, VMH, KEGG or MetaCyc, so a group may be only a fragment of its pathway.

reaction | equation | compartment | EC | gene rule | PMID
formimidoyltransferase cyclodeaminase | 2 H+ + 5-Formiminotetrahydrofolate <-> Ammonium + 5,10-Methenyltetrahydrofolate | cytoplasm | 4.3.1.4 | - | -
aminomethyltransferase | H2O + 5,10-Methenyltetrahydrofolate -> H+ + 5-Formyltetrahydrofolate | cytoplasm | - | - | -
formyltetrahydrofolate dehydrogenase | H2O + NADP + 10-Formyltetrahydrofolate -> H+ + CO2 + NADPH + Tetrahydrofolate | cytoplasm | 1.5.1.6 | - | -
glycolaldehyde dehydrogenase | H2O + NAD+ + Glycolaldehyde -> 2 H+ + NADH + Glycolate | cytoplasm | 1.2.1.21 | - | -